filtered-Reactions.tbl (DriesClose/Validation-PaRMMoSaHN): ubiquinol-9 biosynthesis (prokaryotic)
Organism: an organism or community that the file does not name
4 reactions and 1 gene.

reaction | equation | compartment | EC | gene rule | PMID
rxn03391 | S-Adenosyl-L-methionine + 2-Hexaprenyl-6-methoxy-1,4-benzoquinone → H+ + S-Adenosyl-homocysteine + 2-Hexaprenyl-3-methyl-6-methoxy-1,4-benzoquinone | cytosol | 2.1.1.201 | EABAIN_09005 | -
rxn03397_c0 | S-Adenosyl-L-methionine + 2-Octaprenyl-6-methoxy-1,4-benzoquinone → H+ + S-Adenosyl-homocysteine + 2-Octaprenyl-3-methyl-6-methoxy-1,4-benzoquinone | cytosol | 2.1.1.201 | EABAIN_09005 | -
2-Octaprenyl-6-methoxy-benzoquinol methylase | S-Adenosyl-L-methionine + 2-Octaprenyl-6-methoxy-1,4-benzoquinol → H+ + S-Adenosyl-homocysteine + 2-Octaprenyl3-methyl-6-methoxy- 1,4-benzoquinol | cytosol | 2.1.1.201 | EABAIN_09005 | -
R08774 | S-Adenosyl-L-methionine + 2-Polyprenyl-6-methoxy-1,4-benzoquinone → H+ + S-Adenosyl-homocysteine + 2-Polyprenyl-3-methyl-6-methoxy-1,4-benzoquinone | cytosol | 2.1.1.201 | EABAIN_09005 | -